Selaginella_moellendorffii_SEED_model (dengxiao01/model_contorl): molybdenum cofactor biosynthesis
Organism: Selaginella moellendorffii
3 reactions and 2 genes.
The model file names no subsystems; reactions are grouped by the subsystem or pathway that their identifiers have in BiGG, VMH, KEGG or MetaCyc, so a group may be only a fragment of its pathway.

- L-Cysteine + -Cys- <-> L-Alanine + 3-disulfanylalanine residue in the cytosol_0. IscS (EC 2.8.1.7), encoded by 105841.
- L-Cysteine + -Cys- <-> L-Alanine + 3-disulfanylalanine residue in the stroma_0. IscS (EC 2.8.1.7), encoded by 86206.
- L-Cysteine + -Cys- <-> L-Alanine + 3-disulfanylalanine residue in the mitochondria_0. IscS (EC 2.8.1.7), encoded by 105841.